SRR9205770.asm1 (Gibbons-Lab/2021_microbiome_course_data): Transport of unknown mechanism
Organism: an organism or community that the file does not name
6 reactions and 1 gene.
The model file names no subsystems; reactions are grouped by the subsystem or pathway that their identifiers have in BiGG, VMH, KEGG or MetaCyc, so a group may be only a fragment of its pathway.

reaction | equation | compartment | EC | gene rule | PMID
Acetamide transport, extracellular | Acetamide [extracellular space] => Acetamide [cytosol] | several | - | - | -
AM2Et | 2-Aminoethylphosphonate [extracellular space] => 2-Aminoethylphosphonate [cytosol] | several | - | - | -
Release of biotin across the basolatral membrane | Biotin [cytosol] <=> Biotin [extracellular space] | several | - | - | -
HAMt | Hydroxylamine [extracellular space] => Hydroxylamine [cytosol] | several | - | - | -
IBTOLt | Isobutanol [cytosol] => Isobutanol [extracellular space] | several | - | - | -
Inorganic phosphate exchange, diffusion | Phosphate [cytosol] => Phosphate [extracellular space] | several | - | k141_85_193 | -